A KEGG organism pathway
Organism: Salmonella enterica subsp. enterica serovar Enteritidis P125109 (Prokaryotes > Bacteria > Enterobacteria > Salmonella)
Derived from the reference map by orthology, which does not show that the pathway is active here.

Reactions:
  L-Aspartate => 4-Phospho-L-aspartate. ATP + L-Aspartate <=> ADP + 4-Phospho-L-aspartate (R00480, EC 2.7.2.4). Catalysed by aspartate kinase: lysC (SEN3986); bifunctional aspartokinase / homoserine dehydrogenase 1: thrA (SEN0001); bifunctional aspartokinase / homoserine dehydrogenase 2: metL (SEN3891).
  Sulfate => Adenylyl sulfate. ATP + Sulfate <=> Diphosphate + Adenylyl sulfate (R00529, EC 2.7.7.4). Catalysed by sulfate adenylyltransferase subunit 1: cysN (SEN2773); sulfate adenylyltransferase subunit 2: cysD (SEN2774).
  Pyruvate + L-Aspartate 4-semialdehyde => (2S,4S)-4-Hydroxy-2,3,4,5-tetrahydrodipicolinate. L-Aspartate 4-semialdehyde + Pyruvate <=> (2S,4S)-4-Hydroxy-2,3,4,5-tetrahydrodipicolinate + H2O (R10147, EC 4.3.3.7). Catalysed by 4-hydroxy-tetrahydrodipicolinate synthase: dapA (SEN2468).
  (2S,4S)-4-Hydroxy-2,3,4,5-tetrahydrodipicolinate => 2,3,4,5-Tetrahydrodipicolinate. 2,3,4,5-Tetrahydrodipicolinate + NAD+ + H2O <=> (2S,4S)-4-Hydroxy-2,3,4,5-tetrahydrodipicolinate + NADH + H+ (R04198, EC 1.17.1.8). Catalysed by 4-hydroxy-tetrahydrodipicolinate reductase: dapB (SEN0065).
  (2S,4S)-4-Hydroxy-2,3,4,5-tetrahydrodipicolinate => 2,3,4,5-Tetrahydrodipicolinate. 2,3,4,5-Tetrahydrodipicolinate + NADP+ + H2O <=> (2S,4S)-4-Hydroxy-2,3,4,5-tetrahydrodipicolinate + NADPH + H+ (R04199, EC 1.17.1.8). Catalysed by 4-hydroxy-tetrahydrodipicolinate reductase: dapB.

Other genes on the map:
  asd (SEN3363): aspartate-semialdehyde dehydrogenase [K00133; EC 1.2.1.11]

The pathway described above: Monobactam biosynthesis - Salmonella enterica subsp. enterica serovar Enteritidis P125109
KEGG pathway set00261
Class: Metabolism > Biosynthesis of other secondary metabolites

Monobactams are beta-lactam antibiotics containing a monocyclic beta-lactam nucleus, which is structurally different from penicillin and cephalosporin core structures with another fused ring. This diagram shows biosynthesis of nocardicin A, a naturally occurring monobactam, via the pentapeptide formed by condensation of L-4-hydroxyphenylglycine (L-pHPG), L-arginine and L-serine. Other naturally occurring monobactams are also shown but the biosynthetic pathway is not yet fully characterized. Sulfazecin and other 3-aminomonobactamic acid derivatives are derived from serine or threonine, and tabtoxinine-beta-lactam is a phytotoxin. Aztreonam, a synthetic monobactam originally isolated as SQ 26,180 from Chromobacterium violaceum, is the first clinically used monobactam.
